Threonine and Homoserine Biosynthesis in Shigella flexneri 2a str. 2457T
Subsystem of Shigella_flexneri_2a_str._2457T_SEED_model (yw595/SEED), a genome-scale metabolic model of Shigella flexneri 2a str. 2457T. It holds 4 reactions and 5 genes.

1. L-Homoserine:NAD+ oxidoreductase, EC 1.1.1.3
   NAD + L-Homoserine <=> NADH + H+ + L-Aspartate4-semialdehyde  (cytosol)
   Genes: (peg.2) or (peg.3196)

2. O-Phospho-L-homoserine phospho-lyase (adding water), EC 4.2.99.2
   H2O + O-Phospho-L-homoserine => Phosphate + H+ + L-Threonine  (cytosol)
   Genes: peg.4

3. ATP:L-aspartate 4-phosphotransferase, EC 2.7.2.4
   ATP + L-Aspartate + H+ <=> ADP + 4-Phospho-L-aspartate  (cytosol)
   Genes: (peg.2) or (peg.3044) or (peg.3196)

4. L-Aspartate-4-semialdehyde:NADP+ oxidoreductase (phosphorylating), EC 1.2.1.11
   NADPH + 4-Phospho-L-aspartate => NADP + Phosphate + L-Aspartate4-semialdehyde  (cytosol)
   Genes: peg.2174